A KEGG organism pathway
Organism: Haloarcula marismortui ATCC 33800 (Prokaryotes > Archaea > Methanobacteriota > Haloarcula) (part 2 of 2)
Projected from a reference pathway through KEGG orthologs, so not all of it need apply to this organism.

[Further reactions]
- Indoleglycerol phosphate <=> Indole. Indoleglycerol phosphate <=> Indole + D-Glyceraldehyde 3-phosphate (R02340, EC 4.2.1.20). Catalysed by tryptophan synthase alpha chain: KDQ40_01435; tryptophan synthase beta chain: trpB.
- L-Methionine <=> S-Adenosyl-L-methionine. Orthophosphate + Diphosphate + S-Adenosyl-L-methionine <=> ATP + L-Methionine + H2O (R00177, EC 2.5.1.6). Catalysed by S-adenosylmethionine synthetase: KDQ40_04310.
- Acetyl-CoA + Oxaloacetate <=> Citrate. Citrate + CoA <=> Acetyl-CoA + H2O + Oxaloacetate (R00351, EC 2.3.3.5). Catalysed by 2-methylcitrate synthase: KDQ40_14555.
- (S)-Malate <=> Oxaloacetate. (S)-Malate + NAD+ <=> Oxaloacetate + NADH + H+ (R00342, EC 1.1.1.37). Catalysed by malate dehydrogenase: KDQ40_13695.
- L-Arogenate <=> L-Phenylalanine. L-Arogenate <=> L-Phenylalanine + H2O + CO2 (R00691, EC 4.2.1.51). Catalysed by prephenate dehydratase: pheA.
- trans,trans-Farnesyl diphosphate <=> di-trans,poly-cis-Undecaprenyl diphosphate. trans,trans-Farnesyl diphosphate + 8 Isopentenyl diphosphate <=> di-trans,poly-cis-Undecaprenyl diphosphate + 8 Diphosphate (R06447, EC 2.5.1.31). Catalysed by undecaprenyl diphosphate synthase: KDQ40_02125.
- Acetyl-CoA <=> Malonyl-CoA. ATP + Acetyl-CoA + HCO3- <=> ADP + Orthophosphate + Malonyl-CoA (R00742, EC 6.4.1.2). Catalysed by acetyl-CoA/propionyl-CoA/long-chain acyl-CoA carboxylase, biotin carboxylase, biotin carboxyl carrier protein: KDQ40_09685, KDQ40_16795; acetyl-CoA/propionyl-CoA carboxylase carboxyl transferase subunit: KDQ40_05740, KDQ40_09675; acetyl-CoA/propionyl-CoA carboxylase, PccX subunit: KDQ40_05745, KDQ40_09680.
- Acetaldehyde <=> Acetate. Acetaldehyde + NAD+ + H2O <=> Acetate + NADH + H+ (R00710, EC 1.2.1.3). Catalysed by aldehyde dehydrogenase (NAD+): KDQ40_00960, KDQ40_08785, KDQ40_14015, KDQ40_14940, KDQ40_16860, KDQ40_18215, KDQ40_18225, KDQ40_19560.
- Acetate <=> Acetyl-CoA. ATP + Acetate + CoA <=> AMP + Diphosphate + Acetyl-CoA (R00235, EC 6.2.1.1). Catalysed by acetyl-CoA synthetase: KDQ40_03830, KDQ40_06945, acs (KDQ40_11300), acs (KDQ40_11310), KDQ40_16785, KDQ40_16975.
- Propanoyl-CoA + Acetyl-CoA <=> 2-Methylacetoacetyl-CoA. Propanoyl-CoA + Acetyl-CoA <=> CoA + 2-Methylacetoacetyl-CoA (R00927, EC 2.3.1.16). Catalysed by acetyl-CoA acyltransferase: KDQ40_12780, KDQ40_16890.
- cis-beta-D-Glucosyl-2-hydroxycinnamate <=> cis-2-Hydroxycinnamate. cis-beta-D-Glucosyl-2-hydroxycinnamate + H2O <=> cis-2-Hydroxycinnamate + D-Glucose (R04998, EC 3.2.1.21). Catalysed by beta-glucosidase: KDQ40_04845, KDQ40_08905.
- Malonyl-CoA <=> Dodecanoyl-[acyl-carrier protein]. Malonyl-CoA + Acetyl-CoA <=> Dodecanoyl-[acyl-carrier protein] (R11671). Catalysed by 3-oxoacyl-[acyl-carrier protein] reductase: KDQ40_05735, KDQ40_09105, KDQ40_13550, KDQ40_19635, KDQ40_20835.
- L-Aspartate <=> Oxaloacetate. L-Aspartate + 2-Oxoglutarate <=> Oxaloacetate + L-Glutamate (R00355, EC 2.6.1.1). Catalysed by aspartate aminotransferase: KDQ40_03355, KDQ40_06760, KDQ40_09950, KDQ40_17010.
- Glycerone phosphate <=> sn-Glycerol 1-phosphate. sn-Glycerol 1-phosphate + NAD+ <=> Glycerone phosphate + NADH + H+ (R05679, EC 1.1.1.261). Catalysed by glycerol-1-phosphate dehydrogenase [NAD(P)+]: KDQ40_08900.
- sn-Glycerol 1-phosphate <=> 3-(O-Geranylgeranyl)-sn-glycerol 1-phosphate. Geranylgeranyl diphosphate + sn-Glycerol 1-phosphate <=> Diphosphate + 3-(O-Geranylgeranyl)-sn-glycerol 1-phosphate (R04158, EC 2.5.1.41). Catalysed by phosphoglycerol geranylgeranyltransferase: KDQ40_02435.
- 2,3-Bis-(O-geranylgeranyl)-sn-glycerol 1-phosphate <=> CDP-2,3-bis-(O-geranylgeranyl)-sn-glycerol. CTP + 2,3-Bis-(O-geranylgeranyl)-sn-glycerol 1-phosphate <=> Diphosphate + CDP-2,3-bis-(O-geranylgeranyl)-sn-glycerol (R08966, EC 2.7.7.67). Catalysed by CDP-2,3-bis-(O-geranylgeranyl)-sn-glycerol synthase: KDQ40_11990.
- CDP-2,3-bis-(O-geranylgeranyl)-sn-glycerol <=> 2,3-Bis-(O-geranylgeranyl)-sn-glycero-1-phospho-L-serine. CDP-2,3-bis-(O-geranylgeranyl)-sn-glycerol + L-Serine <=> CMP + 2,3-Bis-(O-geranylgeranyl)-sn-glycero-1-phospho-L-serine (R10255, EC 2.7.8.38). Catalysed by archaetidylserine synthase: KDQ40_06320.
- 2,3-Bis-(O-geranylgeranyl)-sn-glycerol 1-phosphate <=> 2,3-Bis-(O-phytanyl)-sn-glycerol 1-phosphate. 2,3-Bis-(O-phytanyl)-sn-glycerol 1-phosphate + 8 NAD+ <=> 2,3-Bis-(O-geranylgeranyl)-sn-glycerol 1-phosphate + 8 NADH + 8 H+ (R10325, EC 1.3.1.101). Catalysed by digeranylgeranylglycerophospholipid reductase: KDQ40_06605.
- 2,3-Bis-(O-geranylgeranyl)-sn-glycerol 1-phosphate <=> 2,3-Bis-(O-phytanyl)-sn-glycerol 1-phosphate. 2,3-Bis-(O-phytanyl)-sn-glycerol 1-phosphate + 8 NADP+ <=> 2,3-Bis-(O-geranylgeranyl)-sn-glycerol 1-phosphate + 8 NADPH + 8 H+ (R10326, EC 1.3.1.101). Catalysed by digeranylgeranylglycerophospholipid reductase: KDQ40_06605.
- 2,3-Bis-(O-geranylgeranyl)-sn-glycerol 1-phosphate <=> 2,3-Bis-(O-phytanyl)-sn-glycerol 1-phosphate. 2,3-Bis-(O-phytanyl)-sn-glycerol 1-phosphate + Acceptor <=> 2,3-Bis-(O-geranylgeranyl)-sn-glycerol 1-phosphate + Reduced acceptor (R10331, EC 1.3.7.11). Catalysed by digeranylgeranylglycerophospholipid reductase: KDQ40_06605.
- Glycerone phosphate <=> sn-Glycerol 1-phosphate. sn-Glycerol 1-phosphate + NADP+ <=> Glycerone phosphate + NADPH + H+ (R05680, EC 1.1.1.261). Catalysed by glycerol-1-phosphate dehydrogenase [NAD(P)+]: KDQ40_08900.
- Pyruvate <=> Phosphoenolpyruvate. ATP + Pyruvate + H2O <=> AMP + Phosphoenolpyruvate + Orthophosphate (R00199, EC 2.7.9.2). Catalysed by pyruvate, water dikinase: ppsA (KDQ40_01810).
- Pyruvate <=> Phosphoenolpyruvate. ATP + Pyruvate <=> ADP + Phosphoenolpyruvate (R00200, EC 2.7.1.40). Catalysed by pyruvate kinase: pyk (KDQ40_07235).
- Pyruvate <=> Acetyl-CoA. Pyruvate + CoA + NAD+ <=> Acetyl-CoA + CO2 + NADH + H+ (R00209, EC 1.2.1.104). Catalysed by pyruvate dehydrogenase E1 component subunit alpha: pdhA (KDQ40_09015), pdhA (KDQ40_12590), pdhA (KDQ40_17035); pyruvate dehydrogenase E1 component subunit beta: KDQ40_12595, KDQ40_17040; dihydrolipoyl dehydrogenase: lpdA; pyruvate dehydrogenase E2 component (dihydrolipoyllysine-residue acetyltransferase): KDQ40_12600, KDQ40_17045.
- Pyruvate <=> Acetyl-CoA. 2 Reduced ferredoxin + Acetyl-CoA + CO2 + 2 H+ <=> 2 Oxidized ferredoxin + Pyruvate + CoA (R01196, EC 1.2.7.1, 1.2.7.11). Catalysed by pyruvate ferredoxin oxidoreductase alpha subunit: KDQ40_04150; pyruvate ferredoxin oxidoreductase beta subunit: KDQ40_04145; 2-oxoglutarate/2-oxoacid ferredoxin oxidoreductase subunit alpha: KDQ40_06645; 2-oxoglutarate/2-oxoacid ferredoxin oxidoreductase subunit beta: KDQ40_06640.
- Sinapyl alcohol <=> Syringyl lignin (R03919, EC 1.11.1.21). Catalysed by catalase-peroxidase: katG (KDQ40_00785), katG (KDQ40_04585).
- L-Tyrosine <=> 3-(4-Hydroxyphenyl)pyruvate. L-Tyrosine + 2-Oxoglutarate <=> 3-(4-Hydroxyphenyl)pyruvate + L-Glutamate (R00734, EC 2.6.1.1, 2.6.1.9). Catalysed by aspartate aminotransferase: KDQ40_03355, KDQ40_06760, KDQ40_09950, KDQ40_17010; histidinol-phosphate aminotransferase: KDQ40_07920.
- L-Tyrosine <=> Tyramine. L-Tyrosine <=> Tyramine + CO2 (R00736, EC 4.1.1.25). Catalysed by tyrosine decarboxylase / aspartate 1-decarboxylase: mfnA.
- Coniferyl alcohol <=> Guaiacyl lignin (R02596, EC 1.11.1.21). Catalysed by catalase-peroxidase: katG.
- 4-Coumaryl alcohol <=> p-Hydroxyphenyl lignin (R04007, EC 1.11.1.21). Catalysed by catalase-peroxidase: katG.
- 2-Oxoglutarate <=> Succinyl-CoA. 2 Reduced ferredoxin + Succinyl-CoA + CO2 + 2 H+ <=> 2 Oxidized ferredoxin + 2-Oxoglutarate + CoA (R01197, EC 1.2.7.11, 1.2.7.3). Catalysed by 2-oxoglutarate/2-oxoacid ferredoxin oxidoreductase subunit alpha: KDQ40_06645; 2-oxoglutarate/2-oxoacid ferredoxin oxidoreductase subunit beta: KDQ40_06640.
- 2-Oxoglutarate <=> Succinyl-CoA. 2-Oxoglutarate + CoA + NAD+ <=> Succinyl-CoA + CO2 + NADH + H+ (R08549, EC 1.2.1.105). Catalysed by dihydrolipoyl dehydrogenase: lpdA.
- Protoporphyrin <=> Magnesium protoporphyrin. ATP + Protoporphyrin + Magnesium cation + H2O <=> ADP + Orthophosphate + Magnesium protoporphyrin + 2 H+ (R03877, EC 6.6.1.1). Catalysed by magnesium chelatase subunit D: KDQ40_12285.
- Heme <=> Heme O. Heme + H2O + trans,trans-Farnesyl diphosphate <=> Heme O + Diphosphate (R07411, EC 2.5.1.141). Catalysed by heme o synthase: KDQ40_09490.
- Heme O <=> Heme A. Heme O + H2O + 2 Acceptor <=> Heme A + 2 Reduced acceptor (R07412, EC 1.17.99.9). Catalysed by heme a synthase: KDQ40_01985.
- 3-Phospho-D-glycerate <=> 3-Phospho-D-glyceroyl phosphate. ATP + 3-Phospho-D-glycerate <=> ADP + 3-Phospho-D-glyceroyl phosphate (R01512, EC 2.7.2.3). Catalysed by phosphoglycerate kinase: KDQ40_15340.
- 3-Phospho-D-glycerate <=> 3-Phosphonooxypyruvate. 3-Phospho-D-glycerate + NAD+ <=> 3-Phosphonooxypyruvate + NADH + H+ (R01513, EC 1.1.1.95). Catalysed by D-3-phosphoglycerate dehydrogenase / 2-oxoglutarate reductase: KDQ40_00610, KDQ40_01940, serA (KDQ40_13730).
- L-Serine <=> Pyruvate. L-Serine <=> Pyruvate + Ammonia (R00220, EC 4.3.1.19). Catalysed by threonine dehydratase: KDQ40_04320, KDQ40_14565, KDQ40_19485.
- L-Serine <=> O-Phospho-L-serine. O-Phospho-L-serine + H2O <=> L-Serine + Orthophosphate (R00582, EC 3.1.3.3). Catalysed by phosphoserine phosphatase: serB (KDQ40_13650), KDQ40_19645.
- L-Cystathionine <=> L-Cysteine. L-Cystathionine + H2O <=> L-Cysteine + Ammonia + 2-Oxobutanoate (R01001, EC 4.4.1.1). Catalysed by cystathionine gamma-lyase: KDQ40_15220.
- 2-(2'-Methylthio)ethylmalic acid <=> 3-(2'-Methylthio)ethylmalic acid (R08620, EC 4.2.1.170). Catalysed by 3-isopropylmalate/(R)-2-methylmalate dehydratase large subunit: leuC.
- 2-Oxo-5-methylthiopentanoic acid <=> Homomethionine. 2-Oxo-5-methylthiopentanoic acid + L-Amino acid <=> Homomethionine + 2-Oxo acid (R08622, EC 2.6.1.-). Catalysed by branched-chain amino acid aminotransferase: KDQ40_06670, KDQ40_12055.
- L-Homocysteine <=> L-Methionine. 5-Methyltetrahydropteroyltri-L-glutamate + L-Homocysteine <=> Tetrahydropteroyltri-L-glutamate + L-Methionine (R04405, EC 2.1.1.14). Catalysed by 5-methyltetrahydropteroyltriglutamate--homocysteine methyltransferase: KDQ40_08505, KDQ40_08510.
- D-Glycerate <=> 2-Phospho-D-glycerate. D-Glycerate + ATP <=> 2-Phospho-D-glycerate + ADP (R08572, EC 2.7.1.165). Catalysed by glycerate 2-kinase: KDQ40_19385.
- 2-Phospho-D-glycerate <=> Phosphoenolpyruvate. 2-Phospho-D-glycerate <=> Phosphoenolpyruvate + H2O (R00658, EC 4.2.1.11). Catalysed by enolase 1/2/3: eno (KDQ40_09370).
- 2-Phospho-D-glycerate <=> 3-Phospho-D-glycerate (R01518, EC 5.4.2.11, 5.4.2.12). Catalysed by 2,3-bisphosphoglycerate-independent phosphoglycerate mutase: gpmI (KDQ40_10365); 2,3-bisphosphoglycerate-dependent phosphoglycerate mutase: KDQ40_12975.
- Ammonia <=> L-Glutamine. L-Glutamine + H2O <=> L-Glutamate + Ammonia (R00256, EC 3.5.1.2, 6.3.5.5). Catalysed by carbamoyl-phosphate synthase large subunit: carB; carbamoyl-phosphate synthase small subunit: carA; phosphoribosylformylglycinamidine synthase subunit PurQ / glutaminase: purQ (KDQ40_10965).
- L-Proline <=> (S)-1-Pyrroline-5-carboxylate. L-Proline + Quinone <=> (S)-1-Pyrroline-5-carboxylate + Hydroquinone (R01253, EC 1.5.5.2). Catalysed by proline dehydrogenase: KDQ40_14950.
- ATP + Glycerol <=> ADP + sn-Glycerol 3-phosphate (R00847, EC 2.7.1.30). Catalysed by glycerol kinase: glpK (KDQ40_07215).
- Links D-Glyceraldehyde and D-Glycerate. D-Glyceraldehyde + NAD+ + H2O <=> D-Glycerate + NADH + H+ (R01752, EC 1.2.1.3). Catalysed by aldehyde dehydrogenase (NAD+): KDQ40_00960, KDQ40_08785, KDQ40_14015, KDQ40_14940, KDQ40_16860, KDQ40_18215, KDQ40_18225, KDQ40_19560.
- ADP <=> ATP. ATP + NDP <=> ADP + Nucleoside triphosphate (R00331, EC 2.7.4.6). Catalysed by nucleoside-diphosphate kinase: ndk (KDQ40_09210).
- S-Adenosylmethioninamine + Putrescine <=> Spermidine. S-Adenosylmethioninamine + Putrescine <=> 5'-Methylthioadenosine + Spermidine (R01920, EC 2.5.1.16). Catalysed by spermidine synthase: KDQ40_18115.
- sn-Glycerol 3-phosphate <=> Glycerone phosphate. sn-Glycerol 3-phosphate + FAD <=> Glycerone phosphate + FADH2 (R00848, EC 1.1.5.3). Catalysed by glycerol-3-phosphate dehydrogenase: KDQ40_01045, glpA (KDQ40_07205); glycerol-3-phosphate dehydrogenase subunit B: glpB (KDQ40_07200); glycerol-3-phosphate dehydrogenase subunit C: KDQ40_07195.
- D-Fructose 1,6-bisphosphate <=> Glycerone phosphate + D-Glyceraldehyde 3-phosphate (R01068, EC 4.1.2.13). Catalysed by fructose-bisphosphate aldolase, class I: KDQ40_08090; fructose-bisphosphate aldolase / 2-amino-3,7-dideoxy-D-threo-hept-6-ulosonate synthase: KDQ40_01440.
- D-Glyceraldehyde 3-phosphate <=> Glycerone phosphate (R01015, EC 5.3.1.1). Catalysed by triosephosphate isomerase (TIM): tpiA (KDQ40_07950).
- D-Glyceraldehyde 3-phosphate <=> 3-Phospho-D-glyceroyl phosphate. D-Glyceraldehyde 3-phosphate + Orthophosphate + NAD+ <=> 3-Phospho-D-glyceroyl phosphate + NADH + H+ (R01061, EC 1.2.1.12, 1.2.1.59). Catalysed by glyceraldehyde 3-phosphate dehydrogenase (phosphorylating): gap (KDQ40_15345); glyceraldehyde-3-phosphate dehydrogenase (NAD(P)+) (phosphorylating): KDQ40_15705.
- D-Glyceraldehyde 3-phosphate <=> 3-Phospho-D-glyceroyl phosphate. D-Glyceraldehyde 3-phosphate + Orthophosphate + NADP+ <=> 3-Phospho-D-glyceroyl phosphate + NADPH + H+ (R01063, EC 1.2.1.59). Catalysed by glyceraldehyde-3-phosphate dehydrogenase (NAD(P)+) (phosphorylating): KDQ40_15705.
- D-Ribose 5-phosphate <=> 5-Phospho-alpha-D-ribose 1-diphosphate. ATP + D-Ribose 5-phosphate <=> AMP + 5-Phospho-alpha-D-ribose 1-diphosphate (R01049, EC 2.7.6.1). Catalysed by ribose-phosphate pyrophosphokinase: prs (KDQ40_14020).
- D-Ribose 5-phosphate <=> D-Ribulose 5-phosphate (R01056, EC 5.3.1.6). Catalysed by ribose 5-phosphate isomerase A: rpiA (KDQ40_14280).
- D-Fructose 6-phosphate <=> D-Fructose 1,6-bisphosphate. D-Fructose 1,6-bisphosphate + H2O <=> D-Fructose 6-phosphate + Orthophosphate (R00762, EC 3.1.3.11). Catalysed by fructose-1,6-bisphosphatase I: KDQ40_04735, KDQ40_06385.
- L-Aspartate 4-semialdehyde + 6-Deoxy-5-ketofructose 1-phosphate <=> 2-Amino-3,7-dideoxy-D-threo-hept-6-ulosonic acid. L-Aspartate 4-semialdehyde + 6-Deoxy-5-ketofructose 1-phosphate <=> 2-Amino-3,7-dideoxy-D-threo-hept-6-ulosonic acid + Hydroxypyruvaldehyde phosphate (R08568, EC 2.2.1.10). Catalysed by fructose-bisphosphate aldolase / 2-amino-3,7-dideoxy-D-threo-hept-6-ulosonate synthase: KDQ40_01440.
- 2-Amino-3,7-dideoxy-D-threo-hept-6-ulosonic acid <=> 3-Dehydroquinate. 2-Amino-3,7-dideoxy-D-threo-hept-6-ulosonic acid + H2O + NAD+ <=> 3-Dehydroquinate + Ammonia + NADH + H+ (R08569, EC 1.4.1.24). Catalysed by 3-dehydroquinate synthase II: KDQ40_01450.
- 2-Oxoadipate <=> Glutaryl-CoA. 2-Oxoadipate + CoA + NAD+ <=> Glutaryl-CoA + CO2 + NADH + H+ (R01933, EC 1.2.1.-). Catalysed by dihydrolipoyl dehydrogenase: lpdA.
- Glutaryl-CoA <=> Crotonoyl-CoA. Glutaryl-CoA + Electron-transferring flavoprotein <=> Crotonoyl-CoA + Reduced electron-transferring flavoprotein + CO2 (R02488, EC 1.3.8.6). Catalysed by glutaryl-CoA dehydrogenase: KDQ40_00965.
- Indole <=> L-Tryptophan. L-Serine + Indole <=> L-Tryptophan + H2O (R00674, EC 4.2.1.20). Catalysed by tryptophan synthase alpha chain: KDQ40_01435; tryptophan synthase beta chain: trpB.
- L-Arginine <=> Urea + L-Ornithine. L-Arginine + H2O <=> L-Ornithine + Urea (R00551, EC 3.5.3.1). Catalysed by arginase: rocF (KDQ40_07305), rocF (KDQ40_07585).
- L-Arginine <=> Agmatine. L-Arginine <=> Agmatine + CO2 (R00566, EC 4.1.1.19). Catalysed by arginine decarboxylase: KDQ40_11440.
- Agmatine <=> Putrescine. Agmatine + H2O <=> Putrescine + Urea (R01157, EC 3.5.3.11). Catalysed by agmatinase: speB (KDQ40_01240).
- Propanoyl-CoA <=> (S)-Methylmalonyl-CoA. ATP + Propanoyl-CoA + HCO3- <=> ADP + Orthophosphate + (S)-Methylmalonyl-CoA (R01859, EC 6.4.1.3). Catalysed by acetyl-CoA/propionyl-CoA/long-chain acyl-CoA carboxylase, biotin carboxylase, biotin carboxyl carrier protein: KDQ40_09685, KDQ40_16795; acetyl-CoA/propionyl-CoA carboxylase carboxyl transferase subunit: KDQ40_05740, KDQ40_09675; acetyl-CoA/propionyl-CoA carboxylase, PccX subunit: KDQ40_05745, KDQ40_09680.
- Prephenate <=> 3-(4-Hydroxyphenyl)pyruvate. Prephenate + NAD+ <=> 3-(4-Hydroxyphenyl)pyruvate + CO2 + NADH + H+ (R01728, EC 1.3.1.12). Catalysed by prephenate dehydrogenase: KDQ40_07830.
- Isocitrate <=> Oxalosuccinate. Isocitrate + NADP+ <=> Oxalosuccinate + NADPH + H+ (R01899, EC 1.1.1.42). Catalysed by isocitrate dehydrogenase: icd (KDQ40_10290).
- Oxalosuccinate <=> 2-Oxoglutarate. Oxalosuccinate <=> 2-Oxoglutarate + CO2 (R00268, EC 1.1.1.42). Catalysed by isocitrate dehydrogenase: icd.
- (S)-Malate <=> Fumarate. (S)-Malate <=> Fumarate + H2O (R01082, EC 4.2.1.2). Catalysed by fumarate hydratase, class II: KDQ40_09570.
- D-Glucose 1-phosphate <=> alpha-D-Glucose 6-phosphate (R00959, EC 5.4.2.2). Catalysed by phosphomannomutase / phosphoglucomutase: glmM.
- alpha-D-Glucose 6-phosphate <=> beta-D-Glucose 6-phosphate (R02739, EC 5.3.1.9). Catalysed by glucose-6-phosphate isomerase: KDQ40_11395.
- 6-Phospho-D-gluconate <=> D-Ribulose 5-phosphate. 6-Phospho-D-gluconate + NADP+ <=> D-Ribulose 5-phosphate + CO2 + NADPH + H+ (R01528, EC 1.1.1.44). Catalysed by 6-phosphogluconate dehydrogenase: gnd (KDQ40_00020).
- 6-Phospho-D-gluconate <=> D-Ribulose 5-phosphate. 6-Phospho-D-gluconate + NAD+ <=> D-Ribulose 5-phosphate + CO2 + NADH + H+ (R10221, EC 1.1.1.343). Catalysed by 6-phosphogluconate dehydrogenase: gnd.
- beta-D-Glucose 6-phosphate <=> D-Glucono-1,5-lactone 6-phosphate. beta-D-Glucose 6-phosphate + NAD+ <=> D-Glucono-1,5-lactone 6-phosphate + NADH + H+ (R10907, EC 1.1.1.388). Catalysed by NAD+ dependent glucose-6-phosphate dehydrogenase: KDQ40_15555.
- alpha-D-Glucose 6-phosphate <=> beta-D-Fructose 6-phosphate (R02740, EC 5.3.1.9). Catalysed by glucose-6-phosphate isomerase: KDQ40_11395.
- alpha-D-Glucose 6-phosphate <=> D-Fructose 6-phosphate (R13199, EC 5.3.1.9). Catalysed by glucose-6-phosphate isomerase: KDQ40_11395.
- D-Glucose 1-phosphate <=> D-Glucose 6-phosphate (R08639, EC 5.4.2.2). Catalysed by phosphomannomutase / phosphoglucomutase: glmM.
- D-Glucose 6-phosphate <=> D-Glucose. ATP + D-Glucose <=> ADP + D-Glucose 6-phosphate (R00299, EC 2.7.1.2). Catalysed by glucokinase: KDQ40_07230.
- D-Glucose <=> D-Glucono-1,5-lactone. D-Glucose + Quinone <=> D-Glucono-1,5-lactone + Hydroquinone (R00305, EC 1.1.5.9). Catalysed by glucose dehydrogenase: KDQ40_07900.
- D-Glucose 6-phosphate <=> D-Fructose 6-phosphate (R00771, EC 5.3.1.9). Catalysed by glucose-6-phosphate isomerase: KDQ40_11395.
- 1D-myo-Inositol 3-phosphate <=> myo-Inositol. 1D-myo-Inositol 3-phosphate + H2O <=> myo-Inositol + Orthophosphate (R01187, EC 3.1.3.25). Catalysed by myo-inositol-1(or 4)-monophosphatase: KDQ40_05300.
- Starch <=> D-Glucose 1-phosphate. Starch + Orthophosphate <=> Amylose + D-Glucose 1-phosphate (R02111, EC 2.4.1.1). Catalysed by 4-alpha-glucanotransferase: malQ (KDQ40_01035).
- Starch <=> Maltose + Dextrin. Starch <=> Dextrin + Maltose (R02112, EC 3.2.1.133). Catalysed by cyclomaltodextrinase / maltogenic alpha-amylase / neopullulanase: KDQ40_01010.
- Maltodextrin <=> Maltose. Maltodextrin + H2O <=> Maltose (R11262, EC 3.2.1.133). Catalysed by cyclomaltodextrinase / maltogenic alpha-amylase / neopullulanase: KDQ40_01010.
- L-Homoserine <=> O-Succinyl-L-homoserine. Succinyl-CoA + L-Homoserine <=> CoA + O-Succinyl-L-homoserine (R01777, EC 2.3.1.46). Catalysed by homoserine O-acetyltransferase/O-succinyltransferase: metX (KDQ40_12085).
- Succinate <=> Succinyl-CoA. ATP + Succinate + CoA <=> ADP + Orthophosphate + Succinyl-CoA (R00405, EC 6.2.1.5). Catalysed by succinyl-CoA synthetase alpha subunit: sucD (KDQ40_07650); succinyl-CoA synthetase beta subunit: sucC (KDQ40_07645).
- Succinate <=> Fumarate. Quinone + Succinate <=> Hydroquinone + Fumarate (R02164, EC 1.3.5.1). Catalysed by succinate dehydrogenase flavoprotein subunit: KDQ40_04915, KDQ40_09045; succinate dehydrogenase iron-sulfur subunit: KDQ40_04935; succinate dehydrogenase cytochrome b subunit: sdhC (KDQ40_04945); succinate dehydrogenase membrane anchor subunit: KDQ40_04940.
- L-Threonine <=> 2-Oxobutanoate. L-Threonine <=> 2-Oxobutanoate + Ammonia (R00996, EC 4.3.1.19). Catalysed by threonine dehydratase: KDQ40_04320, KDQ40_14565, KDQ40_19485.
- Penicillin <=> 6-Aminopenicillanate. Penicillin + H2O <=> Carboxylate + 6-Aminopenicillanate (R02170, EC 3.5.1.11). Catalysed by penicillin G amidase: KDQ40_16925.
- AMP <=> ADP. ATP + AMP <=> 2 ADP (R00127, EC 2.7.4.3). Catalysed by adenylate kinase: KDQ40_10595; adenylate kinase: KDQ40_07925.
- IMP <=> 1-(5'-Phosphoribosyl)-5-formamido-4-imidazolecarboxamide. IMP + H2O <=> 1-(5'-Phosphoribosyl)-5-formamido-4-imidazolecarboxamide (R01127, EC 3.5.4.10). Catalysed by IMP cyclohydrolase: KDQ40_13885.
- IMP <=> Xanthosine 5'-phosphate. IMP + NAD+ + H2O <=> Xanthosine 5'-phosphate + NADH + H+ (R01130, EC 1.1.1.205). Catalysed by IMP dehydrogenase: guaB (KDQ40_06490), KDQ40_20465.
- Xanthosine 5'-phosphate <=> Xanthine. Xanthosine 5'-phosphate + Diphosphate <=> Xanthine + 5-Phospho-alpha-D-ribose 1-diphosphate (R02142, EC 2.4.2.8). Catalysed by hypoxanthine phosphoribosyltransferase: KDQ40_14815.
- Xanthosine 5'-phosphate <=> Xanthosine. Xanthosine 5'-phosphate + H2O <=> Xanthosine + Orthophosphate (R02719, EC 3.1.3.5). Catalysed by 5'/3'-nucleotidase: surE (KDQ40_07840); 5'-nucleotidase / UDP-sugar diphosphatase: KDQ40_05775.
- L-Asparagine <=> L-Aspartate. L-Asparagine + H2O <=> L-Aspartate + Ammonia (R00485, EC 3.5.1.1). Catalysed by L-asparaginase / beta-aspartyl-peptidase: KDQ40_10285.
- L-Asparagine <=> L-Aspartate. ATP + L-Aspartate + L-Glutamine + H2O <=> AMP + Diphosphate + L-Asparagine + L-Glutamate (R00578, EC 6.3.5.4). Catalysed by asparagine synthase (glutamine-hydrolysing): KDQ40_03735, KDQ40_18955.
- N-Acetylornithine <=> L-Ornithine. N-Acetylornithine + H2O <=> Acetate + L-Ornithine (R00669, EC 3.5.1.16). Catalysed by acetylornithine deacetylase: KDQ40_00430.
- Ethanol <=> Acetaldehyde. Ethanol + NAD+ <=> Acetaldehyde + NADH + H+ (R00754, EC 1.1.1.1). Catalysed by alcohol dehydrogenase: KDQ40_00060, KDQ40_00950, KDQ40_08825, KDQ40_19565.
- 5-Phosphoribosylamine <=> 5-Phospho-alpha-D-ribose 1-diphosphate. 5-Phosphoribosylamine + Diphosphate + L-Glutamate <=> L-Glutamine + 5-Phospho-alpha-D-ribose 1-diphosphate + H2O (R01072, EC 2.4.2.14). Catalysed by amidophosphoribosyltransferase: purF (KDQ40_06275).
- L-Leucine <=> 4-Methyl-2-oxopentanoate. L-Leucine + 2-Oxoglutarate <=> 4-Methyl-2-oxopentanoate + L-Glutamate (R01090, EC 2.6.1.42). Catalysed by branched-chain amino acid aminotransferase: KDQ40_06670, KDQ40_12055.
- Butanoyl-CoA <=> Crotonoyl-CoA. Butanoyl-CoA + FAD <=> FADH2 + Crotonoyl-CoA (R01175, EC 1.3.8.1, 1.3.8.7). Catalysed by butyryl-CoA dehydrogenase: KDQ40_04980; acyl-CoA dehydrogenase: KDQ40_00925, KDQ40_16790.
- beta-D-Glucose <=> beta-D-Glucose 6-phosphate. ATP + beta-D-Glucose <=> ADP + beta-D-Glucose 6-phosphate (R01600, EC 2.7.1.2). Catalysed by glucokinase: KDQ40_07230.
- alpha-D-Glucose <=> alpha-D-Glucose 6-phosphate. ATP + alpha-D-Glucose <=> ADP + alpha-D-Glucose 6-phosphate (R01786, EC 2.7.1.2). Catalysed by glucokinase: KDQ40_07230.
- Prunasin <=> Mandelonitrile. Prunasin + H2O <=> Mandelonitrile + D-Glucose (R02558, EC 3.2.1.21). Catalysed by beta-glucosidase: KDQ40_04845, KDQ40_08905.
- Prunasin <=> Amygdalin. Prunasin + D-Glucose <=> Amygdalin + H2O (R02985, EC 3.2.1.21). Catalysed by beta-glucosidase: KDQ40_04845, KDQ40_08905.
- (S)-3-Hydroxybutanoyl-CoA <=> Crotonoyl-CoA. (S)-3-Hydroxybutanoyl-CoA <=> Crotonoyl-CoA + H2O (R03026, EC 4.2.1.150). Catalysed by short-chain-enoyl-CoA hydratase: KDQ40_16900.
- (S)-2-Methylbutanoyl-CoA <=> 2-Methylbut-2-enoyl-CoA. (S)-2-Methylbutanoyl-CoA + Acceptor <=> 2-Methylbut-2-enoyl-CoA + Reduced acceptor (R03172, EC 1.3.8.1, 1.3.8.7). Catalysed by butyryl-CoA dehydrogenase: KDQ40_04980; acyl-CoA dehydrogenase: KDQ40_00925, KDQ40_16790.
- 5-Phosphoribosylamine <=> 5'-Phosphoribosylglycinamide. ATP + 5-Phosphoribosylamine + Glycine <=> ADP + Orthophosphate + 5'-Phosphoribosylglycinamide (R04144, EC 6.3.4.13). Catalysed by phosphoribosylamine---glycine ligase: purD (KDQ40_04865), KDQ40_08250.
- 5'-Phosphoribosylglycinamide <=> 5'-Phosphoribosyl-N-formylglycinamide. 10-Formyltetrahydrofolate + 5'-Phosphoribosylglycinamide <=> Tetrahydrofolate + 5'-Phosphoribosyl-N-formylglycinamide (R04325, EC 2.1.2.2). Catalysed by phosphoribosylglycinamide/phosphoribosylaminoimidazolecarboxamide formyltransferase: purH (KDQ40_08835).
- 5'-Phosphoribosyl-N-formylglycinamide <=> 2-(Formamido)-N1-(5'-phosphoribosyl)acetamidine. ATP + 5'-Phosphoribosyl-N-formylglycinamide + L-Glutamine + H2O <=> ADP + Orthophosphate + 2-(Formamido)-N1-(5'-phosphoribosyl)acetamidine + L-Glutamate (R04463, EC 6.3.5.3). Catalysed by phosphoribosylformylglycinamidine synthase subunit PurS: purS (KDQ40_10960); phosphoribosylformylglycinamidine synthase subunit PurQ / glutaminase: purQ; phosphoribosylformylglycinamidine synthase subunit PurL: purL (KDQ40_03590).
- 2-(Formamido)-N1-(5'-phosphoribosyl)acetamidine <=> Aminoimidazole ribotide. ATP + 2-(Formamido)-N1-(5'-phosphoribosyl)acetamidine <=> ADP + Orthophosphate + Aminoimidazole ribotide (R04208, EC 6.3.3.1). Catalysed by phosphoribosylformylglycinamidine cyclo-ligase: KDQ40_07520.
- Aminoimidazole ribotide <=> 5-Carboxyamino-1-(5-phospho-D-ribosyl)imidazole. ATP + Aminoimidazole ribotide + HCO3- <=> ADP + Orthophosphate + 5-Carboxyamino-1-(5-phospho-D-ribosyl)imidazole (R07404, EC 6.3.4.18). Catalysed by 5-(carboxyamino)imidazole ribonucleotide synthase: KDQ40_03370.
- 5-Carboxyamino-1-(5-phospho-D-ribosyl)imidazole <=> 1-(5-Phospho-D-ribosyl)-5-amino-4-imidazolecarboxylate (R07405, EC 5.4.99.18). Catalysed by 5-(carboxyamino)imidazole ribonucleotide mutase: KDQ40_03300.
- 1-(5-Phospho-D-ribosyl)-5-amino-4-imidazolecarboxylate <=> 1-(5'-Phosphoribosyl)-5-amino-4-(N-succinocarboxamide)-imidazole. ATP + 1-(5-Phospho-D-ribosyl)-5-amino-4-imidazolecarboxylate + L-Aspartate <=> ADP + Orthophosphate + 1-(5'-Phosphoribosyl)-5-amino-4-(N-succinocarboxamide)-imidazole (R04591, EC 6.3.2.6). Catalysed by phosphoribosylaminoimidazole-succinocarboxamide synthase: KDQ40_10930.
- 1-(5'-Phosphoribosyl)-5-amino-4-(N-succinocarboxamide)-imidazole <=> 1-(5'-Phosphoribosyl)-5-amino-4-imidazolecarboxamide. 1-(5'-Phosphoribosyl)-5-amino-4-(N-succinocarboxamide)-imidazole <=> Fumarate + 1-(5'-Phosphoribosyl)-5-amino-4-imidazolecarboxamide (R04559, EC 4.3.2.2). Catalysed by adenylosuccinate lyase: purB (KDQ40_08820).
- 1-(5'-Phosphoribosyl)-5-amino-4-imidazolecarboxamide <=> 1-(5'-Phosphoribosyl)-5-formamido-4-imidazolecarboxamide. 10-Formyltetrahydrofolate + 1-(5'-Phosphoribosyl)-5-amino-4-imidazolecarboxamide <=> Tetrahydrofolate + 1-(5'-Phosphoribosyl)-5-formamido-4-imidazolecarboxamide (R04560, EC 2.1.2.3). Catalysed by phosphoribosylglycinamide/phosphoribosylaminoimidazolecarboxamide formyltransferase: purH.
- Very-long-chain acyl-CoA <=> Very-long-chain alpha-carboxyacyl-CoA. ATP + Very-long-chain acyl-CoA + HCO3- <=> ADP + Orthophosphate + Very-long-chain alpha-carboxyacyl-CoA (R13256, EC 6.4.1.-). Catalysed by acetyl-CoA/propionyl-CoA/long-chain acyl-CoA carboxylase, biotin carboxylase, biotin carboxyl carrier protein: KDQ40_09685, KDQ40_16795.
- Sucrose <=> D-Fructose. Sucrose + H2O <=> D-Fructose + D-Glucose (R00801, EC 3.2.1.26). Catalysed by beta-fructofuranosidase: KDQ40_03170.
- UDP-glucose <=> alpha,alpha'-Trehalose 6-phosphate. UDP-glucose + alpha-D-Glucose 6-phosphate <=> UDP + alpha,alpha'-Trehalose 6-phosphate (R02737, EC 2.4.1.15). Catalysed by trehalose 6-phosphate synthase: KDQ40_08600.
- Links UDP-glucose and UDP-6-sulfoquinovose. UDP-glucose + Sulfite <=> UDP-6-sulfoquinovose + H2O (R05775, EC 3.13.1.1). Catalysed by UDP-sulfoquinovose synthase: KDQ40_11240.
- Prephytoene diphosphate <=> all-trans-Phytoene + Diphosphate (R07270, EC 2.5.1.32). Catalysed by 15-cis-phytoene synthase: KDQ40_00555.
- Enzyme N6-(dihydrolipoyl)lysine + NAD+ <=> Enzyme N6-(lipoyl)lysine + NADH + H+ (R07618, EC 1.8.1.4). Catalysed by dihydrolipoyl dehydrogenase: lpdA.

[Other genes on the map]
- KDQ40_13805: acetylglutamate/acetylaminoadipate kinase [K05828; EC 2.7.2.17, 2.7.2.19]
- KDQ40_13800: N-acetyl-gamma-glutamyl-phosphate reductase [K05829; EC 1.2.1.103, 1.2.1.106]
- KDQ40_13810: aspartate aminotransferase family protein [K05830; EC 2.6.1.118, 2.6.1.124]

The pathway described above: Biosynthesis of secondary metabolites - Haloarcula marismortui ATCC 33800
KEGG pathway hsin01110

[Modules complete in this genome]
- Valine/isoleucine biosynthesis, pyruvate => valine / 2-oxobutanoate => isoleucine (M00019)
- Cysteine biosynthesis, serine => cysteine (M00021)
- Tryptophan biosynthesis, chorismate => tryptophan (M00023)
- C10-C20 isoprenoid biosynthesis, bacteria (M00364)
- C10-C20 isoprenoid biosynthesis, archaea (M00365)
- Threonine biosynthesis, aspartate => homoserine => threonine (M00018)
- Leucine biosynthesis, 2-oxoisovalerate => 2-oxoisocaproate (M00432)
- C5 isoprenoid biosynthesis, mevalonate pathway, archaea (M00849)
- Heme biosynthesis, archaea, siroheme => heme (M00847)
- dTDP-L-Rha biosynthesis, Glc-1P => dTDP-L-Rha (M00793)
- Bacterioruberin biosynthesis, archaea, lycopene => bacterioruberin (M01041)

[Related pathways]
- Glycolysis / Gluconeogenesis; Citrate cycle (TCA cycle); Pentose phosphate pathway; Ascorbate and aldarate metabolism; Steroid biosynthesis; Ubiquinone and other terpenoid-quinone biosynthesis; Arginine biosynthesis; Purine metabolism; Alanine, aspartate and glutamate metabolism; Glycine, serine and threonine metabolism; Monobactam biosynthesis; Cysteine and methionine metabolism; Valine, leucine and isoleucine degradation; Valine, leucine and isoleucine biosynthesis; Lysine biosynthesis; Histidine metabolism; Tryptophan metabolism; Phenylalanine, tyrosine and tryptophan biosynthesis; Novobiocin biosynthesis; Phenazine biosynthesis; Phosphonate and phosphinate metabolism; Cyanoamino acid metabolism; Starch and sucrose metabolism; Streptomycin biosynthesis; Polyketide sugar unit biosynthesis; Acarbose and validamycin biosynthesis; Glycerophospholipid metabolism; alpha-Linolenic acid metabolism; Glyoxylate and dicarboxylate metabolism; Butanoate metabolism; Riboflavin metabolism; Pantothenate and CoA biosynthesis; Porphyrin metabolism; Terpenoid backbone biosynthesis; Carotenoid biosynthesis; Sesquiterpenoid and triterpenoid biosynthesis; Biosynthesis of various plant secondary metabolites
